Aromatic Compounds Degradation, B Ketoadipate pathway in Clostridium acetobutylicum ATCC 824
Subsystem of Clostridium acetobutylicum ATCC 824 (jmcamza/biotech-strains-gems), a genome-scale metabolic model of Clostridium acetobutylicum ATCC 824. It holds 5 reactions and 2 genes.
The model file names no subsystems; reactions are grouped by the subsystem or pathway that their identifiers have in BiGG, VMH, KEGG or MetaCyc, so a group may be only a fragment of its pathway.

reaction | equation | compartment | EC | gene rule | PMID
Catechol 1,2-dioxygenase; | O2 + Catechol -> 2 H+ + Cis,cis-Muconate | cytosol | 1.13.11.1 | - | -
Muconate cycloisomerase | H+ + Cis,cis-Muconate <-> Mucolactone | cytosol | 5.5.1.1 | NP_346834.1 | -
Mucolactone isomerase | Mucolactone <-> 5-Oxo-4,5-dihydrofuran-2-acetate | cytosol | 5.3.3.4 | - | -
3-oxoadipate enol-lactone hydrolase | H2O + 5-Oxo-4,5-dihydrofuran-2-acetate -> H+ + 3-Oxoadipate | cytosol | 3.1.1.24 | NP_149260.1 | -
3-oxoadipate CoA-transferase | Succinyl-CoA + 3-Oxoadipate -> 3-Oxoadipyl-CoA + Succinate | cytosol | 2.8.3.6 | - | -